Fatty acid biosynthesis in an organism or community that the file does not name
Subsystem of AAA041L13_SEED_model (joshamilton/Hamilton_acI_2017), a genome-scale metabolic model of an organism or community that the file does not name. It holds 25 reactions and 8 genes.
The model file names no subsystems; reactions are grouped by the subsystem or pathway that their identifiers have in BiGG, VMH, KEGG or MetaCyc, so a group may be only a fragment of its pathway.

1. Hexadecanoyl-[acyl-carrier protein]:malonyl-CoA (rxn05328_c0), EC 1.3.1.9
   H+ + NADH + (2E)-Hexadecenoyl-[acp] -> hexadecanoyl-acp + NAD  (cytosol_0)
   Genes: AAA041L13_CDS_2081

2. hexadecanoyl-ACP:[acyl-carrier-protein] transferase (rxn05458_c0), EC 2.3.1.2
   hexadecanoyl-acp + CoA <-> Palmitoyl-CoA + ACP  (cytosol_0)
   Genes: AAA041L13_CDS_1701

3. malonyl-ACP:[acyl-carrier-protein] transferase (rxn05465_c0), EC 2.3.1.39
   ACP + Malonyl-CoA <-> Malonyl-acyl-carrierprotein- + CoA  (cytosol_0)
   Genes: AAA041L13_CDS_1701

4. butyryl-[acyl-carrier protein]:malonyl-[acyl-carrier-protein] (rxn05346_c0), EC 2.3.1.86
   Butyryl-ACP + H+ + Malonyl-acyl-carrierprotein- -> ACP + CO2 + 3-Oxohexanoyl-[acp]  (cytosol_0)
   Genes: AAA041L13_CDS_1700 and AAA041L13_CDS_1698

5. (3R)-3-Hydroxyhexanoyl-[acyl-carrier-protein]:NADP+ oxidoreductase (rxn05337_c0), EC 2.3.1.86
   NADP + D-3-Hydroxyhexanoyl-[acp] <-> H+ + 3-Oxohexanoyl-[acp] + NADPH  (cytosol_0)
   Genes: AAA041L13_CDS_2752 or AAA041L13_CDS_2082 or AAA041L13_CDS_1984

6. acetyl-CoA:[acyl-carrier-protein] S-acetyltransferase (rxn05349_c0), EC 2.3.1.86
   ACP + Acetyl-CoA <-> CoA + Acetyl-ACP  (cytosol_0)
   Genes: AAA041L13_CDS_1700 and AAA041L13_CDS_1698

7. Acyl-[acyl-carrier-protein]:malonyl-[acyl-carrier-protein] (rxn05347_c0), EC 2.3.1.86
   H+ + Malonyl-acyl-carrierprotein- + Acetyl-ACP -> ACP + CO2 + Acetoacetyl-ACP  (cytosol_0)
   Genes: AAA041L13_CDS_1700 and AAA041L13_CDS_1698

8. (3R)-3-Hydroxybutanoyl-[acyl-carrier protein]:NADP+ oxidoreductase (rxn05339_c0), EC 2.3.1.86
   NADP + (R)-3-Hydroxybutanoyl-[acyl-carrier protein] <-> H+ + Acetoacetyl-ACP + NADPH  (cytosol_0)
   Genes: AAA041L13_CDS_2752 or AAA041L13_CDS_2082 or AAA041L13_CDS_1984

9. hexanoyl-[acyl-carrier protein]:malonyl-[acyl-carrier-protein] (rxn05350_c0), EC 2.3.1.86
   H+ + Hexanoyl-ACP + Malonyl-acyl-carrierprotein- -> ACP + CO2 + 3-oxooctanoyl-acp  (cytosol_0)
   Genes: AAA041L13_CDS_1700 and AAA041L13_CDS_1698

10. (3R)-3-Hydroxyoctanoyl-[acyl-carrier-protein]:NADP+ oxidoreductase (rxn05341_c0), EC 2.3.1.86
   (R)-3-Hydroxyoctanoyl-[acyl-carrier protein] + NADP <-> H+ + 3-oxooctanoyl-acp + NADPH  (cytosol_0)
   Genes: AAA041L13_CDS_2752 or AAA041L13_CDS_2082 or AAA041L13_CDS_1984

11. dodecanoyl-[acyl-carrier-protein]:malonyl-[acyl-carrier-protein] (rxn05345_c0), EC 2.3.1.86
   H+ + Malonyl-acyl-carrierprotein- + Dodecanoyl-ACP -> ACP + CO2 + 3-oxotetradecanoyl-acp  (cytosol_0)
   Genes: AAA041L13_CDS_1700 and AAA041L13_CDS_1698

12. (3R)-3-Hydroxytetradecanoyl-[acyl-carrier-protein]:NADP+ (rxn05342_c0), EC 2.3.1.86
   HMA + NADP <-> H+ + 3-oxotetradecanoyl-acp + NADPH  (cytosol_0)
   Genes: AAA041L13_CDS_2752 or AAA041L13_CDS_2082 or AAA041L13_CDS_1984

13. Decanoyl-[acyl-carrier protein]:malonyl-[acyl-carrier-protein] (rxn05348_c0), EC 2.3.1.86
   Decanoyl-ACP + H+ + Malonyl-acyl-carrierprotein- -> 3-oxododecanoyl-acp + ACP + CO2  (cytosol_0)
   Genes: AAA041L13_CDS_1700 and AAA041L13_CDS_1698

14. (3R)-3-Hydroxydodecanoyl-[acyl-carrier-protein]:NADP+ oxidoreductase (rxn05340_c0), EC 2.3.1.86
   NADP + D-3-Hydroxydodecanoyl-[acp] <-> 3-oxododecanoyl-acp + H+ + NADPH  (cytosol_0)
   Genes: AAA041L13_CDS_2752 or AAA041L13_CDS_2082 or AAA041L13_CDS_1984

15. Tetradecanoyl-[acyl-carrier protein]:malonyl-[acyl-carrier-protein] (rxn05344_c0), EC 2.3.1.86
   H+ + Malonyl-acyl-carrierprotein- + Myristoyl-ACP -> ACP + 3-oxohexadecanoyl-acp + CO2  (cytosol_0)
   Genes: AAA041L13_CDS_1700 and AAA041L13_CDS_1698

16. (3R)-3-Hydroxypalmitoyl-[acyl-carrier-protein]:NADP+ oxidoreductase (rxn05336_c0), EC 2.3.1.86
   R-3-hydroxypalmitoyl-acyl-carrierprotein- + NADP <-> 3-oxohexadecanoyl-acp + H+ + NADPH  (cytosol_0)
   Genes: AAA041L13_CDS_2752 or AAA041L13_CDS_2082 or AAA041L13_CDS_1984

17. Octanoyl-[acyl-carrier protein]:malonyl-[acyl-carrier-protein] (rxn05343_c0), EC 2.3.1.86
   H+ + Malonyl-acyl-carrierprotein- + Octanoyl-ACP -> ACP + CO2 + 3-oxodecanoyl-acp  (cytosol_0)
   Genes: AAA041L13_CDS_1700 and AAA041L13_CDS_1698

18. (3R)-3-Hydroxydecanoyl-[acyl-carrier-protein]:NADP+ oxidoreductase (rxn05338_c0), EC 2.3.1.86
   (R)-3-Hydroxydecanoyl-[acyl-carrier protein] + NADP <-> H+ + 3-oxodecanoyl-acp + NADPH  (cytosol_0)
   Genes: AAA041L13_CDS_2752 or AAA041L13_CDS_2082 or AAA041L13_CDS_1984

19. Dodecanoyl-[acyl-carrier protein]:malonyl-CoA (rxn05324_c0), EC 1.3.1.9
   H+ + (2E)-Dodecenoyl-[acp] + NADH -> Dodecanoyl-ACP + NAD  (cytosol_0)
   Genes: AAA041L13_CDS_2081

20. Butyryl-[acyl-carrier protein]:malonyl-CoA (rxn05322_c0), EC 1.3.1.9
   H+ + NADH + But-2-enoyl-[acyl-carrier protein] -> Butyryl-ACP + NAD  (cytosol_0)
   Genes: AAA041L13_CDS_2081

21. Octanoyl-[acyl-carrier protein]:malonyl-CoA (rxn05325_c0), EC 1.3.1.9
   (2E)-Octenoyl-[acp] + H+ + NADH -> Octanoyl-ACP + NAD  (cytosol_0)
   Genes: AAA041L13_CDS_2081

22. Tetradecanoyl-[acyl-carrier protein]:malonyl-CoA (rxn05323_c0), EC 1.3.1.9
   H+ + (2E)-Tetradecenoyl-[acp] + NADH -> NAD + Myristoyl-ACP  (cytosol_0)
   Genes: AAA041L13_CDS_2081

23. Hexanoyl-[acyl-carrier protein]:malonyl-CoA (rxn05326_c0), EC 1.3.1.9
   H+ + NADH + (2E)-Hexenoyl-[acp] -> Hexanoyl-ACP + NAD  (cytosol_0)
   Genes: AAA041L13_CDS_2081

24. Palmitate:CoA ligase (AMP-forming) (rxn00947_c0), EC 6.2.1.3
   H+ + ATP + Palmitate + CoA -> Palmitoyl-CoA + AMP + PPi  (cytosol_0)
   Genes: AAA041L13_CDS_1853

25. Decanoyl-[acyl-carrier protein]:malonyl-CoA (rxn05327_c0), EC 1.3.1.9
   (2E)-Decenoyl-[acp] + H+ + NADH -> Decanoyl-ACP + NAD  (cytosol_0)
   Genes: AAA041L13_CDS_2081